One subsystem of AGORA 1.03 Prevotella stercorea DSM 18206, a genome-scale metabolic model of Prevotella stercorea DSM 18206: 20 reactions and 16 genes.

1. Enolase, EC 4.2.1.11
   D-Glycerate 2-phosphate ⇌ H2O + Phosphoenolpyruvate  (cytosol)
   Genes: g.23116.CDS.1334

2. Pyruvate Kinase, EC 2.7.1.40
   ADP + H+ + Phosphoenolpyruvate → ATP + pyruvate  (cytosol)
   Genes: g.23116.CDS.518

3. Pyruvate,phosphate dikinase., EC 2.7.9.1
   ATP + phosphate + pyruvate → AMP + H+ + Phosphoenolpyruvate + Diphosphate  (cytosol)
   Genes: g.23116.CDS.1200

4. aldose 1-epimerase (glucose), reversible
   beta D-glucose ⇌ D-glucose  (cytosol)
   Genes: g.23116.CDS.1868

5. Hexokinase (D-Glucose:ATP), EC 2.7.1.1, 2.7.1.2
   ATP + D-glucose → ADP + D-Glucose 6-phosphate + H+  (cytosol)
   Genes: g.23116.CDS.2247

6. alpha-D-Glucose 6-phosphate ketol-isomerase, EC 5.1.3.15, 5.3.1.9
   D-Glucose 6-phosphate ⇌ beta-D-glucose 6-phosphate  (cytosol)
   Genes: g.23116.CDS.712

7. beta-D-Glucose 6-phosphate ketol-isomerase, EC 5.3.1.9
   beta-D-glucose 6-phosphate ⇌ D-Fructose 6-phosphate  (cytosol)
   Genes: g.23116.CDS.712

8. Phosphofructokinase, EC 2.7.1.11
   ATP + D-Fructose 6-phosphate → ADP + D-Fructose 1,6-bisphosphate + H+  (cytosol)
   Genes: g.23116.CDS.1679

9. Fructose-Bisphosphate Aldolase, EC 4.1.2.13
   D-Fructose 1,6-bisphosphate ⇌ Dihydroxyacetone phosphate + Glyceraldehyde 3-phosphate  (cytosol)
   Genes: g.23116.CDS.2434

10. Triose-Phosphate Isomerase, EC 5.3.1.1
   Dihydroxyacetone phosphate ⇌ Glyceraldehyde 3-phosphate  (cytosol)
   Genes: g.23116.CDS.1815

11. Glyceraldehyde-3-Phosphate Dehydrogenase, EC 1.2.1.12, 1.2.1.59
   Glyceraldehyde 3-phosphate + NAD+ + phosphate ⇌ 3-Phospho-D-glyceroyl phosphate + H+ + NADH  (cytosol)
   Genes: g.23116.CDS.1771

12. Phosphoglycerate Kinase, EC 2.7.2.3
   3-Phospho-D-glycerate + ATP ⇌ 3-Phospho-D-glyceroyl phosphate + ADP  (cytosol)
   Genes: g.23116.CDS.563

13. Fructose-Bisphosphatase, EC 3.1.3.11
   D-Fructose 1,6-bisphosphate + H2O → D-Fructose 6-phosphate + phosphate  (cytosol)
   Genes: g.23116.CDS.1673

14. Glucose-6-Phosphate Isomerase, EC 5.3.1.9
   D-Glucose 6-phosphate ⇌ D-Fructose 6-phosphate  (cytosol)
   Genes: g.23116.CDS.712

15. phosphoglucomutase
   beta D-Glucose 1-phosphate ⇌ beta-D-glucose 6-phosphate  (cytosol)
   Genes: g.23116.CDS.396

16. Phosphoglucomutase, EC 5.4.2.2, 5.4.2.5, 5.4.2.8
   D-Glucose 1-phosphate ⇌ D-Glucose 6-phosphate  (cytosol)
   Genes: g.23116.CDS.899

17. ATPD-glucose 6-phosphotransferase
   ATP + beta D-glucose → ADP + beta-D-glucose 6-phosphate + H+  (cytosol)
   Genes: g.23116.CDS.2247

18. pyruvate dehydrogenase (dihydrolipoamide dehydrogenase)
   dihydrolipoamide + NAD+ → H+ + lipoamide + NADH  (cytosol)
   Genes: g.23116.CDS.2318

19. Phosphofructokinase, EC 2.7.1.11, 2.7.1.144, 2.7.1.56
   ATP + D-Tagatose 6-phosphate → ADP + H+ + D-Tagatose 1,6-biphosphate  (cytosol)
   Genes: g.23116.CDS.1679

20. Phosphoglycerate Mutase, EC 5.4.2.1, 5.4.2.11, 5.4.2.12
   D-Glycerate 2-phosphate ⇌ 3-Phospho-D-glycerate  (cytosol)
   Genes: g.23116.CDS.238

Genes: g.23116.CDS.1334, g.23116.CDS.2434, g.23116.CDS.1673, g.23116.CDS.712, g.23116.CDS.1868, g.23116.CDS.1771, g.23116.CDS.2247, g.23116.CDS.2318, g.23116.CDS.1679, g.23116.CDS.563, g.23116.CDS.238, g.23116.CDS.899, g.23116.CDS.396, g.23116.CDS.1200, g.23116.CDS.518, g.23116.CDS.1815

Subsystem: Glycolysis/gluconeogenesis